# 2-Oxocarboxylic acid metabolism - Vulcanimicrobium alpinum
KEGG pathway vab01210
Organism: Vulcanimicrobium alpinum (Prokaryotes > Bacteria > Vulcanimicrobiota > Vulcanimicrobium)
The steps and any description are KEGG's general ones. This genome's genes are matched to them by orthology.
Class: Pathway map

[Citrate cycle, first carbon oxidation, oxaloacetate => 2-oxoglutarate (module M00010, complete in this genome)]
1) Oxaloacetate + Acetyl-CoA => Citrate. Citrate + CoA <=> Acetyl-CoA + H2O + Oxaloacetate (R00351, EC 2.3.3.1, 2.3.3.5). Catalysed by citrate synthase: gltA (WPS_19050), WPS_31940.
2) Citrate => Isocitrate. Citrate <=> cis-Aconitate + H2O (R01325, EC 4.2.1.3). Catalysed by aconitate hydratase: WPS_04540. Then: Isocitrate <=> cis-Aconitate + H2O (R01900, EC 4.2.1.3). Catalysed by aconitate hydratase: WPS_04540. Alternatively: Citrate <=> Isocitrate (R01324, EC 4.2.1.3). Catalysed by aconitate hydratase: WPS_04540.
3) Isocitrate => 2-Oxoglutarate. Isocitrate + NADP+ <=> Oxalosuccinate + NADPH + H+ (R01899, EC 1.1.1.42). Catalysed by isocitrate dehydrogenase: WPS_18790. Then: Oxalosuccinate <=> 2-Oxoglutarate + CO2 (R00268, EC 1.1.1.42). Catalysed by isocitrate dehydrogenase: WPS_18790. Alternatively: Isocitrate + NADP+ <=> 2-Oxoglutarate + CO2 + NADPH + H+ (R00267, EC 1.1.1.42). Catalysed by isocitrate dehydrogenase: WPS_18790.

[Ornithine biosynthesis, glutamate => ornithine (module M00028, complete in this genome)]
1) L-Glutamate => N-Acetyl-L-glutamate. Acetyl-CoA + L-Glutamate <=> CoA + N-Acetyl-L-glutamate (R00259, EC 2.3.1.1). Catalysed by glutamate N-acetyltransferase / amino-acid N-acetyltransferase: argJ (WPS_08200).
2) N-Acetyl-L-glutamate => N-Acetyl-L-glutamate 5-phosphate. ATP + N-Acetyl-L-glutamate <=> ADP + N-Acetyl-L-glutamate 5-phosphate (R02649, EC 2.7.2.8). Catalysed by acetylglutamate kinase: WPS_08280, argB (WPS_31110).
3) N-Acetyl-L-glutamate 5-phosphate => N-Acetyl-L-glutamate 5-semialdehyde. N-Acetyl-L-glutamate 5-semialdehyde + Orthophosphate + NADP+ <=> N-Acetyl-L-glutamate 5-phosphate + NADPH + H+ (R03443, EC 1.2.1.38). Catalysed by N-acetyl-gamma-glutamyl-phosphate reductase: argC (WPS_08210).
4) N-Acetyl-L-glutamate 5-semialdehyde => N-Acetylornithine. N-Acetylornithine + 2-Oxoglutarate <=> N-Acetyl-L-glutamate 5-semialdehyde + L-Glutamate (R02283, EC 2.6.1.11). Catalysed by acetylornithine/N-succinyldiaminopimelate aminotransferase: argD_1 (WPS_08190).
5) N-Acetylornithine => L-Ornithine. N-Acetylornithine + L-Glutamate <=> L-Ornithine + N-Acetyl-L-glutamate (R02282, EC 2.3.1.35). Catalysed by glutamate N-acetyltransferase / amino-acid N-acetyltransferase: argJ.

[Leucine biosynthesis, 2-oxoisovalerate => 2-oxoisocaproate (module M00432, complete in this genome)]
1) 3-Methyl-2-oxobutanoic acid + Acetyl-CoA => alpha-Isopropylmalate. alpha-Isopropylmalate + CoA <=> Acetyl-CoA + 3-Methyl-2-oxobutanoic acid + H2O (R01213, EC 2.3.3.13). Catalysed by 2-isopropylmalate synthase: leuA (WPS_30070).
2) alpha-Isopropylmalate => (2R,3S)-3-Isopropylmalate. alpha-Isopropylmalate <=> 2-Isopropylmaleate + H2O (R03968, EC 4.2.1.33). Catalysed by 3-isopropylmalate/(R)-2-methylmalate dehydratase large subunit: leuC (WPS_30080); 3-isopropylmalate/(R)-2-methylmalate dehydratase small subunit: leuD (WPS_30090). Then: (2R,3S)-3-Isopropylmalate <=> 2-Isopropylmaleate + H2O (R04001, EC 4.2.1.33). Catalysed by 3-isopropylmalate/(R)-2-methylmalate dehydratase large subunit: leuC; 3-isopropylmalate/(R)-2-methylmalate dehydratase small subunit: leuD.
3) (2R,3S)-3-Isopropylmalate => 4-Methyl-2-oxopentanoate. (2R,3S)-3-Isopropylmalate + NAD+ <=> (2S)-2-Isopropyl-3-oxosuccinate + NADH + H+ (R04426, EC 1.1.1.85). Catalysed by 3-isopropylmalate dehydrogenase: citC (WPS_07690), leuB (WPS_30100). Then: 4-Methyl-2-oxopentanoate + CO2 <=> (2S)-2-Isopropyl-3-oxosuccinate (R01652). Non-enzymatic.

[Valine/isoleucine biosynthesis, pyruvate => valine / 2-oxobutanoate => isoleucine (module M00019, partly present)]
1) Pyruvate => (S)-2-Acetolactate. (S)-2-Acetolactate + CO2 <=> 2 Pyruvate (R00226, EC 2.2.1.6). Catalysed by acetolactate synthase I/II/III large subunit: WPS_19060, ilvG (WPS_30050).
2) (S)-2-Acetolactate <=> 3-Hydroxy-3-methyl-2-oxobutanoic acid (R05071, EC 1.1.1.86). Catalysed by ketol-acid reductoisomerase: ilvC (WPS_30040).
3) 3-Hydroxy-3-methyl-2-oxobutanoic acid => (R)-2,3-Dihydroxy-3-methylbutanoate. (R)-2,3-Dihydroxy-3-methylbutanoate + NADP+ <=> 3-Hydroxy-3-methyl-2-oxobutanoic acid + NADPH + H+ (R04440, EC 1.1.1.86). Catalysed by ketol-acid reductoisomerase: ilvC.
  Alternative to steps 2-3: (S)-2-Acetolactate => (R)-2,3-Dihydroxy-3-methylbutanoate. (R)-2,3-Dihydroxy-3-methylbutanoate + NADP+ <=> (S)-2-Acetolactate + NADPH + H+ (R04439, EC 1.1.1.86). Catalysed by ketol-acid reductoisomerase: ilvC.
4) (R)-2,3-Dihydroxy-3-methylbutanoate => 3-Methyl-2-oxobutanoic acid. (R)-2,3-Dihydroxy-3-methylbutanoate <=> 3-Methyl-2-oxobutanoic acid + H2O (R04441, EC 4.2.1.9). Catalysed by dihydroxy-acid dehydratase: ilvD_1 (WPS_20170).
5) 3-Methyl-2-oxobutanoic acid <=> L-Valine. L-Valine + 2-Oxoglutarate <=> 3-Methyl-2-oxobutanoic acid + L-Glutamate (R01214, EC 2.6.1.42). Catalysed by branched-chain amino acid aminotransferase: WPS_01450, WPS_26520.
6) New starting compound: 2-Oxobutanoate => (S)-2-Aceto-2-hydroxybutanoate. Pyruvate + 2-Oxobutanoate <=> (S)-2-Aceto-2-hydroxybutanoate + CO2 (R08648, EC 2.2.1.6). Catalysed by acetolactate synthase I/II/III large subunit: WPS_19060, ilvG.
7) (S)-2-Aceto-2-hydroxybutanoate <=> (R)-3-Hydroxy-3-methyl-2-oxopentanoate (R05069, EC 1.1.1.86). Catalysed by ketol-acid reductoisomerase: ilvC.
8) (R)-3-Hydroxy-3-methyl-2-oxopentanoate => (R)-2,3-Dihydroxy-3-methylpentanoate. (R)-2,3-Dihydroxy-3-methylpentanoate + NADP+ <=> (R)-3-Hydroxy-3-methyl-2-oxopentanoate + NADPH + H+ (R05068, EC 1.1.1.86). Catalysed by ketol-acid reductoisomerase: ilvC.
9) (R)-2,3-Dihydroxy-3-methylpentanoate => (S)-3-Methyl-2-oxopentanoic acid. (R)-2,3-Dihydroxy-3-methylpentanoate <=> (S)-3-Methyl-2-oxopentanoic acid + H2O (R05070, EC 4.2.1.9). Catalysed by dihydroxy-acid dehydratase: ilvD_1.
10) (S)-3-Methyl-2-oxopentanoic acid <=> L-Isoleucine. L-Isoleucine + 2-Oxoglutarate <=> (S)-3-Methyl-2-oxopentanoic acid + L-Glutamate (R02199, EC 2.6.1.42). Catalysed by branched-chain amino acid aminotransferase: WPS_01450, WPS_26520.

[Isoleucine biosynthesis, pyruvate => 2-oxobutanoate (module M00535, partly present)]
1) Pyruvate => (R)-2-Methylmalate. Reaction R07399. No gene is listed for this step.
2) (R)-2-Methylmalate => 2-Methylmaleate. (R)-2-Methylmalate <=> 2-Methylmaleate + H2O (R03896, EC 4.2.1.35). Catalysed by 3-isopropylmalate/(R)-2-methylmalate dehydratase large subunit: leuC; 3-isopropylmalate/(R)-2-methylmalate dehydratase small subunit: leuD.
3) 2-Methylmaleate => D-erythro-3-Methylmalate. 2-Methylmaleate + H2O <=> D-erythro-3-Methylmalate (R03898, EC 4.2.1.35). Catalysed by 3-isopropylmalate/(R)-2-methylmalate dehydratase large subunit: leuC; 3-isopropylmalate/(R)-2-methylmalate dehydratase small subunit: leuD.
4) D-erythro-3-Methylmalate => 2-Oxobutanoate. 2-Oxobutanoate + CO2 + NADH + H+ <=> D-erythro-3-Methylmalate + NAD+ (R00994, EC 1.1.1.85). Catalysed by 3-isopropylmalate dehydrogenase: citC, leuB.

[Further reactions]
  L-Aspartate => 4-Phospho-L-aspartate. ATP + L-Aspartate <=> ADP + 4-Phospho-L-aspartate (R00480, EC 2.7.2.4). Catalysed by aspartate kinase: WPS_12130.
  4-Phospho-L-aspartate => L-Aspartate 4-semialdehyde. L-Aspartate 4-semialdehyde + Orthophosphate + NADP+ <=> 4-Phospho-L-aspartate + NADPH + H+ (R02291, EC 1.2.1.11). Catalysed by aspartate-semialdehyde dehydrogenase: asd (WPS_12120).
  Links 2-Oxoglutarate + L-Phenylalanine and L-Glutamate + Phenylpyruvate. L-Phenylalanine + 2-Oxoglutarate <=> Phenylpyruvate + L-Glutamate (R00694, EC 2.6.1.1). Catalysed by aspartate aminotransferase: patA (WPS_13990).
  Links 2-Oxoglutarate + L-Tyrosine and L-Glutamate + 3-(4-Hydroxyphenyl)pyruvate. L-Tyrosine + 2-Oxoglutarate <=> 3-(4-Hydroxyphenyl)pyruvate + L-Glutamate (R00734, EC 2.6.1.1). Catalysed by aspartate aminotransferase: patA.
  2-Oxoglutarate => Succinyl-CoA. 2 Reduced ferredoxin + Succinyl-CoA + CO2 + 2 H+ <=> 2 Oxidized ferredoxin + 2-Oxoglutarate + CoA (R01197, EC 1.2.7.11, 1.2.7.3). Catalysed by 2-oxoglutarate/2-oxoacid ferredoxin oxidoreductase subunit alpha: porA (WPS_19150); 2-oxoglutarate/2-oxoacid ferredoxin oxidoreductase subunit beta: WPS_19140.
  2-Oxoglutarate => Succinyl-CoA. 2-Oxoglutarate + CoA + NAD+ <=> Succinyl-CoA + CO2 + NADH + H+ (R08549, EC 1.2.1.105). Catalysed by dihydrolipoyl dehydrogenase: WPS_07000; 2-oxoglutarate dehydrogenase E2 component (dihydrolipoamide succinyltransferase): sucB (WPS_18060), WPS_25380; multifunctional 2-oxoglutarate metabolism enzyme: kgd (WPS_33320).
  2-Oxoadipate => Glutaryl-CoA. 2-Oxoadipate + CoA + NAD+ <=> Glutaryl-CoA + CO2 + NADH + H+ (R01933, EC 1.2.1.-). Catalysed by dihydrolipoyl dehydrogenase: WPS_07000; 2-oxoglutarate dehydrogenase E2 component (dihydrolipoamide succinyltransferase): sucB, WPS_25380.
  2-Oxoadipate <=> L-2-Aminoadipate. L-2-Aminoadipate + 2-Oxoglutarate <=> 2-Oxoadipate + L-Glutamate (R01939, EC 2.6.1.39). Catalysed by 2-aminoadipate transaminase: avtA (WPS_29290).
  Pyruvate => Acetyl-CoA. Pyruvate + CoA + NAD+ <=> Acetyl-CoA + CO2 + NADH + H+ (R00209, EC 1.2.1.104). Catalysed by pyruvate dehydrogenase E1 component: aceE (WPS_07090); dihydrolipoyl dehydrogenase: WPS_07000; pyruvate dehydrogenase E2 component (dihydrolipoyllysine-residue acetyltransferase): pdhB (WPS_07080), aceF (WPS_10040).
  Pyruvate => Acetyl-CoA. 2 Reduced ferredoxin + Acetyl-CoA + CO2 + 2 H+ <=> 2 Oxidized ferredoxin + Pyruvate + CoA (R01196, EC 1.2.7.11). Catalysed by 2-oxoglutarate/2-oxoacid ferredoxin oxidoreductase subunit alpha: porA; 2-oxoglutarate/2-oxoacid ferredoxin oxidoreductase subunit beta: WPS_19140.
  3-Methyl-2-oxobutanoic acid => 2-Methylpropanoyl-CoA. 3-Methyl-2-oxobutanoic acid + CoA + NAD+ <=> 2-Methylpropanoyl-CoA + CO2 + NADH + H+ (R01210, EC 1.2.1.25). Catalysed by 2-oxoisovalerate dehydrogenase E1 component subunit alpha: WPS_09540, bfmbAa (WPS_10510), WPS_25400; 2-oxoisovalerate dehydrogenase E1 component subunit beta: bfmBAB (WPS_09530), WPS_25390; dihydrolipoyl dehydrogenase: WPS_07000; 2-oxoisovalerate dehydrogenase E2 component (dihydrolipoyl transacylase): WPS_09520; 2-oxoisovalerate dehydrogenase E1 component: bkdA (WPS_18080).
  2-Oxobutanoate <=> (S)-2-Aminobutanoate. (S)-2-Aminobutanoate + 2-Oxoglutarate <=> 2-Oxobutanoate + L-Glutamate (R10991, EC 2.6.1.42). Catalysed by branched-chain amino acid aminotransferase: WPS_01450, WPS_26520.
  (S)-3-Methyl-2-oxopentanoic acid => (S)-2-Methylbutanoyl-CoA. (S)-3-Methyl-2-oxopentanoic acid + CoA + NAD+ <=> (S)-2-Methylbutanoyl-CoA + CO2 + NADH + H+ (R03171, EC 1.2.1.25). Catalysed by 2-oxoisovalerate dehydrogenase E1 component subunit alpha: WPS_09540, bfmbAa, WPS_25400; 2-oxoisovalerate dehydrogenase E1 component subunit beta: bfmBAB, WPS_25390; dihydrolipoyl dehydrogenase: WPS_07000; 2-oxoisovalerate dehydrogenase E2 component (dihydrolipoyl transacylase): WPS_09520; 2-oxoisovalerate dehydrogenase E1 component: bkdA.
  Oxaloacetate <=> L-Aspartate. L-Aspartate + 2-Oxoglutarate <=> Oxaloacetate + L-Glutamate (R00355, EC 2.6.1.1). Catalysed by aspartate aminotransferase: patA.
  alpha-Isopropylmalate => (2R,3S)-3-Isopropylmalate. (2R,3S)-3-Isopropylmalate <=> alpha-Isopropylmalate (R10170, EC 4.2.1.33). Catalysed by 3-isopropylmalate/(R)-2-methylmalate dehydratase large subunit: leuC; 3-isopropylmalate/(R)-2-methylmalate dehydratase small subunit: leuD.
  (2R,3S)-3-Isopropylmalate => 4-Methyl-2-oxopentanoate. (2R,3S)-3-Isopropylmalate + NAD+ <=> 4-Methyl-2-oxopentanoate + CO2 + NADH + H+ (R10052, EC 1.1.1.85). Catalysed by 3-isopropylmalate dehydrogenase: citC, leuB.
  4-Methyl-2-oxopentanoate <=> L-Leucine. L-Leucine + 2-Oxoglutarate <=> 4-Methyl-2-oxopentanoate + L-Glutamate (R01090, EC 2.6.1.42). Catalysed by branched-chain amino acid aminotransferase: WPS_01450, WPS_26520.
  4-Methyl-2-oxopentanoate => 3-Methylbutanoyl-CoA. 4-Methyl-2-oxopentanoate + CoA + NAD+ <=> 3-Methylbutanoyl-CoA + CO2 + NADH + H+ (R01651, EC 1.2.1.25). Catalysed by 2-oxoisovalerate dehydrogenase E1 component subunit alpha: WPS_09540, bfmbAa, WPS_25400; 2-oxoisovalerate dehydrogenase E1 component subunit beta: bfmBAB, WPS_25390; dihydrolipoyl dehydrogenase: WPS_07000; 2-oxoisovalerate dehydrogenase E2 component (dihydrolipoyl transacylase): WPS_09520; 2-oxoisovalerate dehydrogenase E1 component: bkdA.
  L-Alanine <=> Pyruvate. L-Alanine + Glyoxylate <=> Pyruvate + Glycine (R00369, EC 2.6.1.44, 2.6.1.-). Catalysed by alanine-glyoxylate transaminase / serine-glyoxylate transaminase / serine-pyruvate transaminase: WPS_34300; 2-aminoadipate transaminase: avtA.
  2-(2'-Methylthio)ethylmalic acid <=> 3-(2'-Methylthio)ethylmalic acid (R08620, EC 4.2.1.170). Catalysed by 3-isopropylmalate/(R)-2-methylmalate dehydratase large subunit: leuC.
  Links 2-Oxo-5-methylthiopentanoic acid and Homomethionine. 2-Oxo-5-methylthiopentanoic acid + L-Amino acid <=> Homomethionine + 2-Oxo acid (R08622, EC 2.6.1.-). Catalysed by branched-chain amino acid aminotransferase: WPS_01450, WPS_26520.
  2-(3'-Methylthio)propylmalic acid <=> 3-(3'-Methylthio)propylmalic acid (R08624, EC 4.2.1.170). Catalysed by 3-isopropylmalate/(R)-2-methylmalate dehydratase large subunit: leuC.
  Links 2-Oxo-6-methylthiohexanoic acid and Dihomomethionine. 2-Oxo-6-methylthiohexanoic acid + L-Amino acid <=> Dihomomethionine + 2-Oxo acid (R08626, EC 2.6.1.-). Catalysed by branched-chain amino acid aminotransferase: WPS_01450, WPS_26520.
  2-(4'-Methylthio)butylmalic acid <=> 3-(4'-Methylthio)butylmalic acid (R08628, EC 4.2.1.170). Catalysed by 3-isopropylmalate/(R)-2-methylmalate dehydratase large subunit: leuC.
  2-(5'-Methylthio)pentylmalic acid <=> 3-(5'-Methylthio)pentylmalic acid (R08634, EC 4.2.1.170). Catalysed by 3-isopropylmalate/(R)-2-methylmalate dehydratase large subunit: leuC.
  2-(6'-Methylthio)hexylmalic acid <=> 3-(6'-Methylthio)hexylmalic acid (R08641, EC 4.2.1.170). Catalysed by 3-isopropylmalate/(R)-2-methylmalate dehydratase large subunit: leuC.
  2-(7'-Methylthio)heptylmalic acid <=> 3-(7'-Methylthio)heptylmalic acid (R08645, EC 4.2.1.170). Catalysed by 3-isopropylmalate/(R)-2-methylmalate dehydratase large subunit: leuC.

[Modules complete in this genome]
  Ornithine biosynthesis, glutamate => ornithine (M00028)
  Citrate cycle, first carbon oxidation, oxaloacetate => 2-oxoglutarate (M00010)
  Citrate cycle, second carbon oxidation, 2-oxoglutarate => oxaloacetate (M00011)
  Leucine biosynthesis, 2-oxoisovalerate => 2-oxoisocaproate (M00432)
  Pyruvate oxidation, pyruvate => acetyl-CoA (M00307)
